Transport [c, ce] in Saccharomyces cerevisiae S288C
Subsystem of The Consensus Genome-Scale Metabolic Model of Yeast (hongzhonglu/digital_cell_course), a genome-scale metabolic model of Saccharomyces cerevisiae S288C. It holds 32 reactions and 4 genes.

- ergosterol [cell envelope] <-> ergosterol [cytoplasm]. ergosterol transport, encoded by PDR11 or AUS1. PMID 17434796.
- fecosterol [cell envelope] <-> fecosterol [cytoplasm]. fecosterol transport, encoded by PDR11 or AUS1. PMID 17434796.
- (1->3)-beta-D-glucan [cell envelope] <-> (1->3)-beta-D-glucan [cytoplasm]. (1->3)-beta-D-glucan transport, no gene assigned.
- choline [cell envelope] <-> choline [cytoplasm]. choline transport, encoded by HNM1 or PNS1.
- zymosterol [cell envelope] <-> zymosterol [cytoplasm]. zymosterol transport, encoded by PDR11 or AUS1.
- ATP [cytoplasm] <-> ATP [cell envelope]. ATP transport, cytoplasm-cell envelope, no gene assigned.
- ADP [cytoplasm] <-> ADP [cell envelope]. ADP transport, cytoplasm-cell envelope, no gene assigned.
- H+ [cytoplasm] <-> H+ [cell envelope]. H+ transport, cytoplasm-cell envelope, no gene assigned.
- palmitate [cell envelope] <-> palmitate [cytoplasm]. palmitate transport, cell envelope-cytoplasm, no gene assigned.
- palmitoleate [cell envelope] <-> palmitoleate [cytoplasm]. palmitoleate transport, cell envelope-cytoplasm, no gene assigned.
- stearate [cell envelope] <-> stearate [cytoplasm]. stearate transport, cell envelope-cytoplasm, no gene assigned.
- oleate [cell envelope] <-> oleate [cytoplasm]. oleate transport, cell envelope-cytoplasm, no gene assigned.
- icosanoyl-CoA [cell envelope] <-> icosanoyl-CoA [cytoplasm]. icosanoyl-CoA transport, cell envelope-cytoplasm, no gene assigned.
- docosanoyl-CoA [cell envelope] <-> docosanoyl-CoA [cytoplasm]. docosanoyl-CoA transport, cell envelope-cytoplasm, no gene assigned.
- tetracosanoyl-CoA [cell envelope] <-> tetracosanoyl-CoA [cytoplasm]. tetracosanoyl-CoA transport, cell envelope-cytoplasm, no gene assigned.
- hexacosanoyl-CoA [cell envelope] <-> hexacosanoyl-CoA [cytoplasm]. hexacosanoyl-CoA transport, cell envelope-cytoplasm, no gene assigned.
- 1-phosphatidyl-1D-myo-inositol 4,5-bisphosphate (1-16:0, 2-16:1) [cell envelope] <-> 1-phosphatidyl-1D-myo-inositol 4,5-bisphosphate (1-16:0, 2-16:1) [cytoplasm]. 1-phosphatidyl-1D-myo-inositol 4,5-bisphosphate (1-16:0, 2-16:1) transport, cell envelope-cytoplasm, no gene assigned.
- 1-phosphatidyl-1D-myo-inositol 4,5-bisphosphate (1-16:1, 2-16:1) [cell envelope] <-> 1-phosphatidyl-1D-myo-inositol 4,5-bisphosphate (1-16:1, 2-16:1) [cytoplasm]. 1-phosphatidyl-1D-myo-inositol 4,5-bisphosphate (1-16:1, 2-16:1) transport, cell envelope-cytoplasm, no gene assigned.
- 1-phosphatidyl-1D-myo-inositol 4,5-bisphosphate (1-18:0, 2-16:1) [cell envelope] <-> 1-phosphatidyl-1D-myo-inositol 4,5-bisphosphate (1-18:0, 2-16:1) [cytoplasm]. 1-phosphatidyl-1D-myo-inositol 4,5-bisphosphate (1-18:0, 2-16:1) transport, cell envelope-cytoplasm, no gene assigned.
- 1-phosphatidyl-1D-myo-inositol 4,5-bisphosphate (1-18:1, 2-16:1) [cell envelope] <-> 1-phosphatidyl-1D-myo-inositol 4,5-bisphosphate (1-18:1, 2-16:1) [cytoplasm]. 1-phosphatidyl-1D-myo-inositol 4,5-bisphosphate (1-18:1, 2-16:1) transport, cell envelope-cytoplasm, no gene assigned.
- 1-phosphatidyl-1D-myo-inositol 4,5-bisphosphate (1-16:0, 2-18:1) [cell envelope] <-> 1-phosphatidyl-1D-myo-inositol 4,5-bisphosphate (1-16:0, 2-18:1) [cytoplasm]. 1-phosphatidyl-1D-myo-inositol 4,5-bisphosphate (1-16:0, 2-18:1) transport, cell envelope-cytoplasm, no gene assigned.
- 1-phosphatidyl-1D-myo-inositol 4,5-bisphosphate (1-16:1, 2-18:1) [cell envelope] <-> 1-phosphatidyl-1D-myo-inositol 4,5-bisphosphate (1-16:1, 2-18:1) [cytoplasm]. 1-phosphatidyl-1D-myo-inositol 4,5-bisphosphate (1-16:1, 2-18:1) transport, cell envelope-cytoplasm, no gene assigned.
- 1-phosphatidyl-1D-myo-inositol 4,5-bisphosphate (1-18:0, 2-18:1) [cell envelope] <-> 1-phosphatidyl-1D-myo-inositol 4,5-bisphosphate (1-18:0, 2-18:1) [cytoplasm]. 1-phosphatidyl-1D-myo-inositol 4,5-bisphosphate (1-18:0, 2-18:1) transport, cell envelope-cytoplasm, no gene assigned.
- 1-phosphatidyl-1D-myo-inositol 4,5-bisphosphate (1-18:1, 2-18:1) [cell envelope] <-> 1-phosphatidyl-1D-myo-inositol 4,5-bisphosphate (1-18:1, 2-18:1) [cytoplasm]. 1-phosphatidyl-1D-myo-inositol 4,5-bisphosphate (1-18:1, 2-18:1) transport, cell envelope-cytoplasm, no gene assigned.
- 1-phosphatidyl-1D-myo-inositol 4-phosphate (1-16:0, 2-16:1) [cell envelope] <-> 1-phosphatidyl-1D-myo-inositol 4-phosphate (1-16:0, 2-16:1) [cytoplasm]. 1-phosphatidyl-1D-myo-inositol 4-phosphate (1-16:0, 2-16:1) transport, cell envelope-cytoplasm, no gene assigned.
- 1-phosphatidyl-1D-myo-inositol 4-phosphate (1-16:1, 2-16:1) [cell envelope] <-> 1-phosphatidyl-1D-myo-inositol 4-phosphate (1-16:1, 2-16:1) [cytoplasm]. 1-phosphatidyl-1D-myo-inositol 4-phosphate (1-16:1, 2-16:1) transport, cell envelope-cytoplasm, no gene assigned.
- 1-phosphatidyl-1D-myo-inositol 4-phosphate (1-18:0, 2-16:1) [cell envelope] <-> 1-phosphatidyl-1D-myo-inositol 4-phosphate (1-18:0, 2-16:1) [cytoplasm]. 1-phosphatidyl-1D-myo-inositol 4-phosphate (1-18:0, 2-16:1) transport, cell envelope-cytoplasm, no gene assigned.
- 1-phosphatidyl-1D-myo-inositol 4-phosphate (1-18:1, 2-16:1) [cell envelope] <-> 1-phosphatidyl-1D-myo-inositol 4-phosphate (1-18:1, 2-16:1) [cytoplasm]. 1-phosphatidyl-1D-myo-inositol 4-phosphate (1-18:1, 2-16:1) transport, cell envelope-cytoplasm, no gene assigned.
- 1-phosphatidyl-1D-myo-inositol 4-phosphate (1-16:0, 2-18:1) [cell envelope] <-> 1-phosphatidyl-1D-myo-inositol 4-phosphate (1-16:0, 2-18:1) [cytoplasm]. 1-phosphatidyl-1D-myo-inositol 4-phosphate (1-16:0, 2-18:1) transport, cell envelope-cytoplasm, no gene assigned.
- 1-phosphatidyl-1D-myo-inositol 4-phosphate (1-16:1, 2-18:1) [cell envelope] <-> 1-phosphatidyl-1D-myo-inositol 4-phosphate (1-16:1, 2-18:1) [cytoplasm]. 1-phosphatidyl-1D-myo-inositol 4-phosphate (1-16:1, 2-18:1) transport, cell envelope-cytoplasm, no gene assigned.
- 1-phosphatidyl-1D-myo-inositol 4-phosphate (1-18:0, 2-18:1) [cell envelope] <-> 1-phosphatidyl-1D-myo-inositol 4-phosphate (1-18:0, 2-18:1) [cytoplasm]. 1-phosphatidyl-1D-myo-inositol 4-phosphate (1-18:0, 2-18:1) transport, cell envelope-cytoplasm, no gene assigned.
- 1-phosphatidyl-1D-myo-inositol 4-phosphate (1-18:1, 2-18:1) [cell envelope] <-> 1-phosphatidyl-1D-myo-inositol 4-phosphate (1-18:1, 2-18:1) [cytoplasm]. 1-phosphatidyl-1D-myo-inositol 4-phosphate (1-18:1, 2-18:1) transport, cell envelope-cytoplasm, no gene assigned.